Drug metabolism - cytochrome P450 in Thermincola carboxydiphila
Subsystem of Thermincola_ferriacetica (FreilichLab/Supplementary_methanogenesis), a genome-scale metabolic model of Thermincola carboxydiphila. It holds 3 reactions and 2 genes.
The model file names no subsystems; reactions are grouped by the subsystem or pathway that their identifiers have in BiGG, VMH, KEGG or MetaCyc, so a group may be only a fragment of its pathway.

1. 4-hydroxy-5-phenyltetrahydro-1,3-oxazin-2-one:NAD+ oxidoreductase (rxn11838_c0), EC 1.1.1.1
   4-Hydroxy-5-phenyltetrahydro-1,3-oxazin-2-one + NAD ⇌ H+ + NADH + 5-Phenyl-1,3-oxazinane-2,4-dione  (cytosol_0)
   Genes: fig_6666666_907786_peg_2471 or fig_6666666_907786_peg_64

2. 2-phenyl-1,3-propanediol monocarbamate:NAD+ oxidoreductase (rxn11834_c0), EC 1.1.1.1
   2-Phenyl-1,3-propanediol monocarbamate + NAD ⇌ 3-Carbamoyl-2-phenylpropionaldehyde + H+ + NADH  (cytosol_0)
   Genes: fig_6666666_907786_peg_2471 or fig_6666666_907786_peg_64

3. alcophosphamide:NAD+ oxidoreductase (rxn11809_c0), EC 1.1.1.1
   H+ + Aldophosphamide + NADH ⇌ Alcophosphamide + NAD  (cytosol_0)
   Genes: fig_6666666_907786_peg_2471 or fig_6666666_907786_peg_64